Arginine and proline metabolism in Psychrobacter sp.
Subsystem of Psychrobacter_sp__S40_bc35__testmultiplegenomes_RAST_fbamodel_SEED_model (TheMEMOLab/SalmonMicrobialGenomeAtlas_SMGA), a genome-scale metabolic model of Psychrobacter sp.. It holds 21 reactions and 25 genes.
The model file names no subsystems; reactions are grouped by the subsystem or pathway that their identifiers have in BiGG, VMH, KEGG or MetaCyc, so a group may be only a fragment of its pathway.

1. Creatinine iminohydrolase (rxn02090_c0), EC 3.5.4.1, 3.5.4.21
   H2O + H+ + Creatinine <-> NH3 + N-Methylhydantoin  (cytosol_0)
   Genes: Psychrobacter_sp._S40_bc35__testmultiplegenomes.RAST.CDS.422

2. N2-Acetyl-L-ornithine:2-oxoglutarate aminotransferase (rxn01637_c0), EC 2.6.1.11
   2-Oxoglutarate + N-Acetylornithine <-> L-Glutamate + 2-Acetamido-5-oxopentanoate  (cytosol_0)
   Genes: Psychrobacter_sp._S40_bc35__testmultiplegenomes.RAST.CDS.2504

3. ATP:L-glutamate 5-phosphotransferase (rxn00179_c0), EC 2.7.2.11
   ATP + L-Glutamate -> ADP + L-Glutamyl 5-phosphate  (cytosol_0)
   Genes: Psychrobacter_sp._S40_bc35__testmultiplegenomes.RAST.CDS.20

4. L glutamate 5 semialdehyde NADP plus 5 oxidoreductase phosphorylating (rxn02373_c0), EC 1.2.1.41
   NADPH + H+ + L-Glutamyl 5-phosphate -> NADP + Phosphate + L-Glutamate5-semialdehyde  (cytosol_0)
   Genes: Psychrobacter_sp._S40_bc35__testmultiplegenomes.RAST.CDS.1446

5. L-glutamate 5-semialdehyde dehydratase (spontaneous) (rxn02374_c0)
   L-Glutamate5-semialdehyde -> H2O + H+ + 1-Pyrroline-5-carboxylate  (cytosol_0)
   Genes: unknown gene

6. Proline dehydrogenase (rxn09188_c0), EC 1.5.99.8
   FAD + L-Proline <-> FADH2 + 1-Pyrroline-5-carboxylate  (cytosol_0)
   Genes: Psychrobacter_sp._S40_bc35__testmultiplegenomes.RAST.CDS.2763 or Psychrobacter_sp._S40_bc35__testmultiplegenomes.RAST.CDS.2765 or Psychrobacter_sp._S40_bc35__testmultiplegenomes.RAST.CDS.2764

7. L-Proline:NADP+ 5-oxidoreductase (rxn00931_c0), EC 1.5.1.2
   NADP + L-Proline <-> NADPH + 2 H+ + 1-Pyrroline-5-carboxylate  (cytosol_0)
   Genes: Psychrobacter_sp._S40_bc35__testmultiplegenomes.RAST.CDS.1249

8. L-Proline:NAD+ 5-oxidoreductase (rxn00929_c0), EC 1.5.1.2
   NAD + L-Proline <-> NADH + 2 H+ + 1-Pyrroline-5-carboxylate  (cytosol_0)
   Genes: Psychrobacter_sp._S40_bc35__testmultiplegenomes.RAST.CDS.1249

9. L-Glutamate 5-semialdehyde:NAD+ oxidoreductase (rxn00183_c0), EC 1.2.1.88, 1.5.1.12
   H2O + NAD + L-Glutamate5-semialdehyde -> NADH + L-Glutamate + 2 H+  (cytosol_0)
   Genes: Psychrobacter_sp._S40_bc35__testmultiplegenomes.RAST.CDS.2765 or Psychrobacter_sp._S40_bc35__testmultiplegenomes.RAST.CDS.2763 or Psychrobacter_sp._S40_bc35__testmultiplegenomes.RAST.CDS.2764

10. Acetyl-CoA:L-glutamate N-acetyltransferase (rxn00192_c0), EC 2.3.1.1
   Acetyl-CoA + L-Glutamate -> CoA + H+ + N-Acetyl-L-glutamate  (cytosol_0)
   Genes: (Psychrobacter_sp._S40_bc35__testmultiplegenomes.RAST.CDS.890 or Psychrobacter_sp._S40_bc35__testmultiplegenomes.RAST.CDS.2686) or (Psychrobacter_sp._S40_bc35__testmultiplegenomes.RAST.CDS.664 or Psychrobacter_sp._S40_bc35__testmultiplegenomes.RAST.CDS.259)

11. N2-Acetyl-L-ornithine:L-glutamate N-acetyltransferase (rxn01636_c0), EC 2.3.1.35
   L-Glutamate + N-Acetylornithine <-> Ornithine + N-Acetyl-L-glutamate  (cytosol_0)
   Genes: Psychrobacter_sp._S40_bc35__testmultiplegenomes.RAST.CDS.2686

12. L ornithine carboxy lyase putrescine forming (rxn00470_c0), EC 4.1.1.17
   Ornithine + H+ -> CO2 + Putrescine  (cytosol_0)
   Genes: Psychrobacter_sp._S40_bc35__testmultiplegenomes.RAST.CDS.1044

13. carboxyspermidine NADP plus oxidoreductase (rxn15947_c0), EC 1.5.1.-, 1.5.1.43
   NADPH + H+ + Putrescine + L-Aspartate4-semialdehyde <-> H2O + NADP + (2S)-2-amino-5-[(3-aminopropyl)amino]pentanoate  (cytosol_0)
   Genes: Psychrobacter_sp._S40_bc35__testmultiplegenomes.RAST.CDS.2368

14. carboxyspermidine carboxy-lyase (spermidine-forming) (rxn15949_c0), EC 4.1.1.-, 4.1.1.96
   H+ + (2S)-2-amino-5-[(3-aminopropyl)amino]pentanoate -> CO2 + Spermidine  (cytosol_0)
   Genes: Psychrobacter_sp._S40_bc35__testmultiplegenomes.RAST.CDS.2367

15. L ornithine ammonia lyase cyclizing L proline forming (rxn00471_c0), EC 4.3.1.12
   Ornithine -> NH3 + L-Proline  (cytosol_0)
   Genes: Psychrobacter_sp._S40_bc35__testmultiplegenomes.RAST.CDS.2745

16. Carbamoyl-phosphate:L-ornithine carbamoyltransferase (rxn01019_c0), EC 2.1.3.3
   Ornithine + Carbamoylphosphate -> Phosphate + H+ + Citrulline  (cytosol_0)
   Genes: Psychrobacter_sp._S40_bc35__testmultiplegenomes.RAST.CDS.2421

17. ATP:N-acetyl-L-glutamate 5-phosphotransferase (rxn01917_c0), EC 2.7.2.8
   ATP + N-Acetyl-L-glutamate <-> ADP + n-acetylglutamyl-phosphate  (cytosol_0)
   Genes: Psychrobacter_sp._S40_bc35__testmultiplegenomes.RAST.CDS.1799

18. N acetyl L glutamate 5 semialdehyde NADP plus 5 oxidoreductase phosphrylating (rxn02465_c0), EC 1.2.1.38
   NADPH + H+ + n-acetylglutamyl-phosphate -> NADP + Phosphate + 2-Acetamido-5-oxopentanoate  (cytosol_0)
   Genes: Psychrobacter_sp._S40_bc35__testmultiplegenomes.RAST.CDS.18

19. 4-Guanidinobutanoate amidinohydrolase (rxn01462_c0), EC 3.5.3.7
   H2O + 4-Guanidinobutanoate <-> Urea + GABA  (cytosol_0)
   Genes: Psychrobacter_sp._S40_bc35__testmultiplegenomes.RAST.CDS.2265 or Psychrobacter_sp._S40_bc35__testmultiplegenomes.RAST.CDS.2266

20. 4-Aminobutyraldehyde:NAD+ oxidoreductase (rxn01459_c0), EC 1.2.1.3
   H2O + NADP + 4-Aminobutanal -> NADPH + 2 H+ + GABA  (cytosol_0)
   Genes: Psychrobacter_sp._S40_bc35__testmultiplegenomes.RAST.CDS.2332 or Psychrobacter_sp._S40_bc35__testmultiplegenomes.RAST.CDS.148 or Psychrobacter_sp._S40_bc35__testmultiplegenomes.RAST.CDS.2831 or Psychrobacter_sp._S40_bc35__testmultiplegenomes.RAST.CDS.2272

21. 4-aminobutanal:NAD+ 1-oxidoreductase (rxn01851_c0), EC 1.2.1.-, 1.2.1.19, 1.2.1.3
   H2O + NAD + 4-Aminobutanal -> NADH + 2 H+ + GABA  (cytosol_0)
   Genes: Psychrobacter_sp._S40_bc35__testmultiplegenomes.RAST.CDS.2332 or Psychrobacter_sp._S40_bc35__testmultiplegenomes.RAST.CDS.148 or Psychrobacter_sp._S40_bc35__testmultiplegenomes.RAST.CDS.2831 or Psychrobacter_sp._S40_bc35__testmultiplegenomes.RAST.CDS.2272